Pathway: One carbon pool by folate - Alteromonas mediterranea UM4b
KEGG pathway amad00670
Organism: Alteromonas mediterranea UM4b (Prokaryotes > Bacteria > other Gammaproteobacteria > Alteromonas)
The steps and any description are KEGG's general ones. This genome's genes are matched to them by orthology.
Class: Metabolism > Metabolism of cofactors and vitamins

Betaine biosynthesis, choline => betaine (module M00555, complete in this genome)
Step 1: Choline => Betaine aldehyde. Choline + Acceptor <=> Betaine aldehyde + Reduced acceptor (R01025, EC 1.1.99.1). Catalysed by choline dehydrogenase: I636_13940.
Step 2: Betaine aldehyde => Betaine. Betaine aldehyde + NAD+ + H2O <=> Betaine + NADH + 2 H+ (R02565, EC 1.2.1.8). Catalysed by betaine-aldehyde dehydrogenase: I636_13935. Alternatively: Betaine aldehyde + NADP+ + H2O <=> Betaine + NADPH + 2 H+ (R02566, EC 1.2.1.8). Catalysed by betaine-aldehyde dehydrogenase: I636_13935.

Methionine degradation (module M00035, partly present)
Step 1: L-Methionine => S-Adenosyl-L-methionine. Orthophosphate + Diphosphate + S-Adenosyl-L-methionine <=> ATP + L-Methionine + H2O (R00177, EC 2.5.1.6). Catalysed by S-adenosylmethionine synthetase: I636_04050.
Step 2: S-Adenosyl-L-methionine => S-Adenosyl-L-homocysteine. S-Adenosyl-L-methionine + DNA cytosine <=> S-Adenosyl-L-homocysteine + 5-Methylcytosine in DNA (R04858, EC 2.1.1.37). Catalysed by DNA (cytosine-5)-methyltransferase 1: I636_00555, I636_12030.
Step 3: S-Adenosyl-L-homocysteine => L-Homocysteine. S-Adenosyl-L-homocysteine + H2O <=> Adenosine + L-Homocysteine (R00192, EC 3.13.2.1). Catalysed by adenosylhomocysteinase: I636_15705.
Step 4: L-Serine + L-Homocysteine => L-Cystathionine. Reaction R01290. No gene is listed for this step.

Further reactions
- Tetrahydrofolate <=> 5,10-Methylenetetrahydrofolate. 5,10-Methylenetetrahydrofolate + Glycine + H2O <=> Tetrahydrofolate + L-Serine (R00945, EC 2.1.2.1). Catalysed by glycine hydroxymethyltransferase: glyA (I636_12980).
- 5-Methyltetrahydrofolate <=> Tetrahydrofolate. 5-Methyltetrahydrofolate + L-Homocysteine <=> Tetrahydrofolate + L-Methionine (R00946, EC 2.1.1.13). Catalysed by 5-methyltetrahydrofolate--homocysteine methyltransferase: I636_05425.
- 5,10-Methylenetetrahydrofolate <=> Dihydrofolate. dUMP + 5,10-Methylenetetrahydrofolate <=> Dihydrofolate + dTMP (R02101, EC 2.1.1.45). Catalysed by thymidylate synthase: I636_03075.
- Dihydrofolate <=> Tetrahydrofolate. Tetrahydrofolate + NAD+ <=> Dihydrofolate + NADH + H+ (R00936, EC 1.5.1.3). Catalysed by dihydrofolate reductase: I636_02965; dihydromonapterin reductase / dihydrofolate reductase: I636_17835.
- Dihydrofolate <=> Tetrahydrofolate. Tetrahydrofolate + NADP+ <=> Dihydrofolate + NADPH + H+ (R00939, EC 1.5.1.3). Catalysed by dihydrofolate reductase: I636_02965; dihydromonapterin reductase / dihydrofolate reductase: I636_17835.
- 5,10-Methylenetetrahydrofolate => 5-Methyltetrahydrofolate. 5-Methyltetrahydrofolate + NAD+ <=> 5,10-Methylenetetrahydrofolate + NADH + H+ (R07168, EC 1.5.1.54). Catalysed by methylenetetrahydrofolate reductase (NADH): I636_17500.
- 5,10-Methenyltetrahydrofolate => Tetrahydrofolate. 5'-Phosphoribosylglycinamide + 5,10-Methenyltetrahydrofolate + H2O <=> 5'-Phosphoribosyl-N-formylglycinamide + Tetrahydrofolate (R04326, EC 2.1.2.2). Catalysed by phosphoribosylglycinamide formyltransferase 1: I636_10825.
- 10-Formyltetrahydrofolate => Tetrahydrofolate. 10-Formyltetrahydrofolate + H2O <=> Formate + Tetrahydrofolate (R00944, EC 3.5.1.10). Catalysed by formyltetrahydrofolate deformylase: I636_02125.
- 10-Formyltetrahydrofolate <=> Tetrahydrofolate. 10-Formyltetrahydrofolate + 5'-Phosphoribosylglycinamide <=> Tetrahydrofolate + 5'-Phosphoribosyl-N-formylglycinamide (R04325, EC 2.1.2.2). Catalysed by phosphoribosylglycinamide formyltransferase 1: I636_10825.
- 10-Formyltetrahydrofolate <=> Tetrahydrofolate. 10-Formyltetrahydrofolate + 1-(5'-Phosphoribosyl)-5-amino-4-imidazolecarboxamide <=> Tetrahydrofolate + 1-(5'-Phosphoribosyl)-5-formamido-4-imidazolecarboxamide (R04560, EC 2.1.2.3). Catalysed by phosphoribosylaminoimidazolecarboxamide formyltransferase / IMP cyclohydrolase: I636_18590.
- Folate => Tetrahydrofolate. Tetrahydrofolate + 2 NAD+ <=> Folate + 2 NADH + 2 H+ (R00937, EC 1.5.1.3). Catalysed by dihydrofolate reductase: I636_02965.
- Folate => Tetrahydrofolate. Tetrahydrofolate + 2 NADP+ <=> Folate + 2 NADPH + 2 H+ (R00940, EC 1.5.1.3). Catalysed by dihydrofolate reductase: I636_02965.
- Folate <=> Dihydrofolate. Dihydrofolate + NAD+ <=> Folate + NADH + H+ (R02235, EC 1.5.1.3). Catalysed by dihydrofolate reductase: I636_02965.
- Folate <=> Dihydrofolate. Dihydrofolate + NADP+ <=> Folate + NADPH + H+ (R02236, EC 1.5.1.3). Catalysed by dihydrofolate reductase: I636_02965.

Other genes on the map
- I636_06025: dihydrolipoamide dehydrogenase [K00382; EC 1.8.1.4]
- I636_14395: dihydrolipoamide dehydrogenase [K00382; EC 1.8.1.4]

Modules complete in this genome
- Tetrahydrofolate biosynthesis, GTP => THF (M00126)
- Betaine biosynthesis, choline => betaine (M00555)
